Lactobacillus plantarum strain Lp1612 (Tjmoutinho/Lactobacillus): Carbon fixation in photosynthetic organisms
Organism: Lactiplantibacillus plantarum
4 reactions and 7 genes.
The model file names no subsystems; reactions are grouped by the subsystem or pathway that their identifiers have in BiGG, VMH, KEGG or MetaCyc, so a group may be only a fragment of its pathway.

- Sedoheptulose 1,7-bisphosphate <-> Glycerone-phosphate + D-Erythrose4-phosphate in the cytosol. Sedoheptulose 1,7-bisphosphate D-glyceraldehyde-3-phosphate-lyase (EC 4.1.2.-, 4.1.2.13), encoded by 1590_._181_._peg_._182.
- D-fructose-6-phosphate + Glyceraldehyde3-phosphate <-> D-Xylulose5-phosphate + D-Erythrose4-phosphate in the cytosol. D-Fructose 6-phosphate:D-glyceraldehyde-3-phosphate glycolaldehyde transferase (EC 2.2.1.1), encoded by 1590_._181_._peg_._2017 or 1590_._181_._peg_._2955 or 1590_._181_._peg_._543.
- H2O + Sedoheptulose 1,7-bisphosphate -> Phosphate + Sedoheptulose7-phosphate in the cytosol. Sedoheptulose 1,7-bisphosphate 1-phosphohydrolase (EC 3.1.3.11, 3.1.3.37), encoded by 1590_._181_._peg_._2165.
- Phosphate + D-fructose-6-phosphate -> H2O + Acetylphosphate + D-Erythrose4-phosphate in the cytosol. D-fructose-6-phosphate D-erythrose-4-phosphate-lyase (adding phosphate; acetyl-phosphate-forming) (EC 4.1.2.22), encoded by 1590_._181_._peg_._2236 or 1590_._181_._peg_._531.

Genes: 1590_._181_._peg_._182, 1590_._181_._peg_._2165, 1590_._181_._peg_._2236, 1590_._181_._peg_._531, 1590_._181_._peg_._2017, 1590_._181_._peg_._2955, 1590_._181_._peg_._543